One subsystem of Lactobacillus salivarius strain KLW001 (Tjmoutinho/Lactobacillus), a genome-scale metabolic model of Ligilactobacillus salivarius: 4 reactions and 3 genes.
The model file names no subsystems; reactions are grouped by the subsystem or pathway that their identifiers have in BiGG, VMH, KEGG or MetaCyc, so a group may be only a fragment of its pathway.

1. rxn04779, EC 3.5.4.-
   H2O + H+ + Cyromazine <-> NH3 + N-Cyclopropylammeline  (cytosol)
   Genes: 1624__SBML_DOTJSBML_DOT__peg_._1531

2. rxn04780, EC 3.5.4.-
   H2O + H+ + N-Cyclopropylammeline <-> NH3 + N-Cyclopropylammelide  (cytosol)
   Genes: 1624__SBML_DOTJSBML_DOT__peg_._1531

3. rxn04781, EC 3.5.4.-
   H2O + H+ + N-Cyclopropylammelide <-> Cyanuric acid + Cyclopropylamine  (cytosol)
   Genes: 1624__SBML_DOTJSBML_DOT__peg_._1531

4. biuret amidohydrolase, EC 3.5.1.84
   H2O + Biuret <-> NH3 + Allophanate  (cytosol)
   Genes: 1624__SBML_DOTJSBML_DOT__peg_._1501 or 1624__SBML_DOTJSBML_DOT__peg_._2337

Genes: 1624__SBML_DOTJSBML_DOT__peg_._1531, 1624__SBML_DOTJSBML_DOT__peg_._1501, 1624__SBML_DOTJSBML_DOT__peg_._2337

Subsystem: Atrazine degradation